One subsystem of Kineococcus_radiotolerans_SRS30216_SEED_model (yw595/SEED), a genome-scale metabolic model of Kineococcus radiotolerans SRS30216 = ATCC BAA-149: 4 reactions and 4 genes.

1. D-Galacturonate ketol-isomerase, EC 5.3.1.12
   D-Galacturonate <-> D-Tagaturonate  (cytosol)
   Genes: peg.3714

2. D-Altronate hydro-lyase, EC 4.2.1.7
   D-Altronate -> H2O + 2-keto-3-deoxygluconate  (cytosol)
   Genes: peg.3708

3. ATP:2-dehydro-3-deoxy-D-gluconate 6-phosphotransferase, EC 2.7.1.178, 2.7.1.45
   ATP + 2-keto-3-deoxygluconate <-> ADP + 2-Keto-3-deoxy-6-phosphogluconate  (cytosol)
   Genes: (peg.3981) or (peg.719)

4. D-Glucuronate ketol-isomerase, EC 5.3.1.12
   Glucuronate <-> D-Fructuronate  (cytosol)
   Genes: peg.3714

Subsystem: D-Galacturonate Utilization